Mergem of iABA974 (mergem v1.1.0) (AzizBenA/iABA974_SoF1_GEM): Reactions with no subsystem (part 1 of 5)
Organism: an organism or community that the file does not name
3001 reactions and 13 genes.

- NADH + Phenylacetaldehyde + H+ ⇌ NAD+ + Phenylethyl alcohol in the cytosol. Aryl alcohol dehydrogenase, encoded by AAFOLC_20975. MetaNetX MNXR154175.
- 3'-Phosphoadenylylselenate + Reduced thioredoxin → 2 H+ + Adenosine 3',5'-bisphosphate + Selenite + Oxidized thioredoxin in the cytosol. Phosphoadenylyl selenate reductase  thioredoxin, encoded by (AAFOLC_05110 and AAFOLC_11570) or (AAFOLC_06860 and AAFOLC_11570) or (AAFOLC_11570 and AAFOLC_18240). MetaNetX MNXR154426.
- Flavodoxin (oxidized) - obsolete + H+ + NADPH → Flavodoxin (reduced) - obsolete + NADP+ in the cytosol. Flavodoxin reductase (NADPH) (EC 1.19.1.1), encoded by AAFOLC_09730. KEGG R11485; MetaNetX MNXR99598, MNXR153576.
- H+ + Bicarbonate ⇌ Carbonic acid in the cytosol. Carboxylic acid dissociation, spontaneous (no gene). MetaNetX MNXR138494.
- Hexadecanoate (n-C16:0) + H+ → Hexadecanoic acid in the cytosol. Protonation of Hexadecanoate to Hexadecanoic acid, no gene assigned.
- 0.000223 10-Formyltetrahydrofolate [cytosol] + 0.816872 L-Alanine [cytosol] + 0.000223 S-Adenosyl-L-methionine [cytosol] + 0.255798 L-Arginine [cytosol] + 0.252959 L-Asparagine [cytosol] + 0.252959 L-Aspartate [cytosol] + 30 ATP [cytosol] + 0.004952 Calcium [cytosol] + 0.004952 Chloride [cytosol] + 0.000168 CoA [cytosol] + 2.4e-05 Co2+ [cytosol] + 0.0107373 CTP [cytosol] + 0.006744 Copper [cytosol] + 0.0374722 L-Cysteine [cytosol] + 0.014833 DATP [cytosol] + 0.0154993 DCTP [cytosol] + 0.0240055 DGTP [cytosol] + 0.0133675 DTTP [cytosol] + 0.000223 FAD [cytosol] + 0.006388 Fe2+ [cytosol] + 0.007428 Iron (Fe3+) [cytosol] + 0.275321 L-Glutamine [cytosol] + 0.275321 L-Glutamate [cytosol] + 0.637966 Glycine [cytosol] + 0.0165902 GTP [cytosol] + 30 H2O [cytosol] + 0.093522 L-Histidine [cytosol] + 0.245064 L-Isoleucine [cytosol] + 0.18569 Potassium [cytosol] + 0.019456 KDO(2)-lipid IV(A) [periplasm] + 0.480939 L-Leucine [cytosol] + 0.257602 L-Lysine [cytosol] + 0.142675 L-Methionine [cytosol] + 0.008253 Magnesium [cytosol] + 0.000223 5,10-Methylenetetrahydrofolate [cytosol] + 0.000658 Manganese [cytosol] + 0.000223 Menaquinol 8 [cytosol] + 0.013894 Two disacharide linked murein units, pentapeptide crosslinked tetrapeptide (A2pm->D-ala) (middle of chain) [periplasm] + 0.001787 NAD+ [cytosol] + 0.000112 NADP+ [cytosol] + 0.017868 Phosphatidylethanolamine (dihexadecanoyl, n-C16:0) [cytosol] + 0.044164 Phosphatidylethanolamine (dihexadecanoyl, n-C16:0) [periplasm] + 0.054154 Phosphatidylethanolamine (dihexadec-9enoyl, n-C16:1) [cytosol] + 0.02106 Phosphatidylethanolamine (dihexadec-9enoyl, n-C16:1) [periplasm] + 0.228463 L-Phenylalanine [cytosol] + 0.000223 Protoheme [cytosol] + 0.289116 L-Proline [cytosol] + 0.000223 Pyridoxal 5'-phosphate [cytosol] + 0.000223 Riboflavin [cytosol] + 0.298559 L-Serine [cytosol] + 0.000223 Siroheme [cytosol] + 0.004126 Sulfate [cytosol] + 0.000223 5,6,7,8-Tetrahydrofolate [cytosol] + 0.000223 Thiamine diphosphate [cytosol] + 0.330852 L-Threonine [cytosol] + 0.0809768 L-Tryptophan [cytosol] + 0.159326 L-Tyrosine [cytosol] + 0.0067754 UTP [cytosol] + 0.410868 L-Valine [cytosol] + 0.000324 Zinc [cytosol] + 0.000605 Two disacharide linked murein units, tripeptide crosslinked tetrapeptide (A2pm->D-ala) (middle of chain) [periplasm] + 0.000279 Acetyl-CoA [cytosol] + 0.001345 Two linked disacharide tetrapeptide and tripeptide murein units (uncrosslinked, middle of chain) [periplasm] + 0.000223 5-Methyltetrahydrofolate [cytosol] + 0.012379 Ammonium [cytosol] + 0.000223 Chorismate [cytosol] + 0.000223 Heme O C49H56FeN4O5 [cytosol] + 0.005381 Two linked disacharide tetrapeptide murein units (uncrosslinked, middle of chain) [periplasm] + 0.000223 2-Demethylmenaquinol 8 [cytosol] + 3.1e-05 Malonyl CoA [cytosol] + 0.005448 Two disacharide linked murein units, tetrapeptide corsslinked tetrapeptide (A2pm->D-ala) (middle of chain) [periplasm] + 0.03327 Putrescine [cytosol] + 0.000335 NADPH [cytosol] + 7e-06 Molybdate [cytosol] + 4.5e-05 NADH [cytosol] + 0.000673 Three disacharide linked murein units (tetrapeptide crosslinked tetrapeptide (A2pm->D-ala) & tetrapeptide corsslinked tetrapeptide (A2pm->D-ala)) (middle of chain) [periplasm] + 9.8e-05 Succinyl-CoA [cytosol] + 0.117367 D-Glucose [cytosol] + 5.42885e-05 Reduced riboflavin [cytosol] + 0.000502314 Nicotinate [cytosol] + 8.60938e-05 (R)-Pantothenate [cytosol] + 0.00229 Cardiolipin (tetrahexadec-9-enoyl, n-C16:1) [periplasm] + 0.010599 Phosphatidylglycerol (dihexadecanoyl, n-C16:0) [periplasm] + 0.002944 Cardiolipin (tetrahexadecanoyl, n-C16:0) [periplasm] + 0.00118 Cardiolipin (tetraoctadec-11-enoyl, n-C18:1) [periplasm] + 0.017704 Phosphatidylethanolamine (dioctadec-11-enoyl, n-C18:1) [periplasm] + 0.008244 Phosphatidylglycerol (dihexadec-9-enoyl, n-C16:1) [periplasm] + 0.000594247 Tetradecanoate (n-C14:0) [cytosol] + 0.0499346 Hexadecanoic acid [cytosol] + 0.00703328 Hexadecenoic acid [cytosol] + 0.131979 Octadecenoic acid [cytosol] + 0.00717397 Octadecanoic acid [cytosol] + 0.644556 D-Fructose [cytosol] + 0.005772 D-Galactose [cytosol] + 0.00577227 D-Xylose [cytosol] + 0.00481012 D-Mannose [cytosol] + 0.0300158 L-Arabinose [cytosol] + 1.31543e-05 Thiamin [cytosol] + 0.00590295 Linoleic acid (all cis C18:2) n-6 [cytosol] + 0.000364192 Gamma-linolenic acid [cytosol] → 30 ADP [cytosol] + 30 H+ [cytosol] + 30 Phosphate [cytosol] + 0.110381 Diphosphate [cytosol]. Biomass reaction, no gene assigned.
- Hexadecenoate (n-C16:1) + H+ → Hexadecenoic acid in the cytosol. Protonation of Hexadecenoate to Hexadecenoic acid, no gene assigned.
- Octadecenoate (n-C18:1) + H+ → Octadecenoic acid in the cytosol. DEPROTONATION OCTADECENOIC, no gene assigned.
- Octadecanoate (n-C18:0) + H+ → Octadecanoic acid in the cytosol. Protonation of Octadecanoate  to Octadecanoic, no gene assigned.
- Stearoyl-CoA (n-C18:0CoA) + NADPH + H+ + O2 → Oleoyl-CoA + NADP+ + 2 H2O in the cytosol. NADPH-dependent stearoyl-CoA 9-desaturase (EC 1.14.19.-), no gene assigned. KEGG R12048.
- Oleoyl-CoA + NADPH + H+ + O2 → Linoleic coenzyme A + NADP+ + 2 H2O in the cytosol. Δ12-Desaturation of Oleoyl-CoA (EC 1.14.19.6), no gene assigned. KEGG R11043.
- 2 Reduced ferredoxin + 2 H+ ⇌ 2 Oxidized ferredoxin + Hydrogen in the cytosol. ferredoxin hydrogenase (EC 1.12.7.2), encoded by AAFOLC_05725. KEGG R00019.
- 2 Ferricytochrome c C42H52FeN8O6S2 + Hydrogen → 2 Ferrocytochrome c C42H53FeN8O6S2 + 2 H+ in the cytosol. cytochrome-c3 hydrogenase (EC 1.12.2.1), encoded by AAFOLC_02505 and AAFOLC_02510. KEGG  R04015.
- ⇌. CE_12DGR120tipp_Enzyme_12DGR120tipp, no gene assigned.
- ⇌. CE_12DGR140tipp_Enzyme_12DGR140tipp, no gene assigned.
- ⇌. CE_12DGR141tipp_Enzyme_12DGR141tipp, no gene assigned.
- ⇌. CE_12DGR160tipp_Enzyme_12DGR160tipp, no gene assigned.
- ⇌. CE_12DGR161tipp_Enzyme_12DGR161tipp, no gene assigned.
- ⇌. CE_12DGR180tipp_Enzyme_12DGR180tipp, no gene assigned.
- ⇌. CE_12DGR181tipp_Enzyme_12DGR181tipp, no gene assigned.
- ⇌. CE_12PPDRDH_Enzyme_12PPDRDH_4, no gene assigned.
- ⇌. CE_13PPDH_Enzyme_AAFOLC_10300, no gene assigned.
- ⇌. CE_1P2CBXLR_Enzyme_1P2CBXLR_1, no gene assigned.
- ⇌. CE_1PY4h3cAH_Enzyme_1PY4h3cAH, no gene assigned.
- ⇌. CE_25DKGLCNt2rpp_Enzyme_25DKGLCNt2rpp, no gene assigned.
- ⇌. CE_2AGPE161tipp_Enzyme_2AGPE161tipp, no gene assigned.
- ⇌. CE_2AGPE181tipp_Enzyme_2AGPE181tipp, no gene assigned.
- ⇌. CE_2AGPG120tipp_Enzyme_2AGPG120tipp, no gene assigned.
- ⇌. CE_2AGPG140tipp_Enzyme_2AGPG140tipp, no gene assigned.
- ⇌. CE_2AGPG141tipp_Enzyme_2AGPG141tipp, no gene assigned.
- ⇌. CE_2AGPG160tipp_Enzyme_2AGPG160tipp, no gene assigned.
- ⇌. CE_2AGPG161tipp_Enzyme_2AGPG161tipp, no gene assigned.
- ⇌. CE_2AGPG180tipp_Enzyme_2AGPG180tipp, no gene assigned.
- ⇌. CE_2AGPG181tipp_Enzyme_2AGPG181tipp, no gene assigned.
- ⇌. CE_2AGPGAT120_Enzyme_2AGPGAT120, no gene assigned.
- ⇌. CE_2AGPGAT140_Enzyme_2AGPGAT140, no gene assigned.
- ⇌. CE_2AGPGAT141_Enzyme_2AGPGAT141, no gene assigned.
- ⇌. CE_2AGPGAT180_Enzyme_2AGPGAT180, no gene assigned.
- ⇌. CE_2DGLCNRx_Enzyme_AAFOLC_20345, no gene assigned.
- ⇌. CE_2DGLCNRy_Enzyme_AAFOLC_20345, no gene assigned.
- ⇌. CE_2DGULRGx_Enzyme_AAFOLC_20345, no gene assigned.
- ⇌. CE_2DGULRGy_Enzyme_AAFOLC_20345, no gene assigned.
- ⇌. CE_2DGULRx_Enzyme_AAFOLC_20345, no gene assigned.
- ⇌. CE_2DGULRy_Enzyme_AAFOLC_20345, no gene assigned.
- ⇌. CE_2DHGLCNkt_tpp_Enzyme_2DHGLCNkt_tpp, no gene assigned.
- ⇌. CE_2DHPFALDL_A7IF97, no gene assigned.
- ⇌. CE_2HH24DDH_Enzyme_AAFOLC_18640, no gene assigned.
- ⇌. CE_2HH24DDH1_Enzyme_AAFOLC_18640, no gene assigned.
- ⇌. CE_2PGLYCt6_Enzyme_2PGLYCt6, no gene assigned.
- ⇌. CE_34DHPACDO_Enzyme_34DHPACDO_1, no gene assigned.
- ⇌. CE_3A2OA_Enzyme_AAFOLC_10795, no gene assigned.
- ⇌. CE_3AIBT2_Enzyme_AAFOLC_10325, no gene assigned.
- ⇌. CE_3CMPt6_Enzyme_3CMPt6, no gene assigned.
- ⇌. CE_3HAACOAT140_Enzyme_3HAACOAT140, no gene assigned.
- ⇌. CE_3HACPH_Enzyme_3HACPH, no gene assigned.
- ⇌. CE_3HAD140_A7IBC0, no gene assigned.
- ⇌. CE_3HAD140_A7INQ6, no gene assigned.
- ⇌. CE_3HAD40_A7IBC0, no gene assigned.
- ⇌. CE_3HAD40_A7INQ6, no gene assigned.
- ⇌. CE_3HBCOAHL_A0A974PLH4, no gene assigned.
- ⇌. CE_3HOXTPP_A7IJZ4, no gene assigned.
- ⇌. CE_3NUCLE3_Enzyme_AAFOLC_07175, no gene assigned.
- ⇌. CE_3NUCLE4_Enzyme_AAFOLC_07175, no gene assigned.
- ⇌. CE_3OADPCOAT_A0A974SK62_A7IEC6, no gene assigned.
- ⇌. CE_3OAR40_A0A974SL76, no gene assigned.
- ⇌. CE_3OAR40_A7IER5, no gene assigned.
- ⇌. CE_3OAR40_A7IK02, no gene assigned.
- ⇌. CE_3OAR40_Enzyme_AAFOLC_02595, no gene assigned.
- ⇌. CE_3OAR40_Enzyme_AAFOLC_07995, no gene assigned.
- ⇌. CE_3OXCOAT_A7IEC8, no gene assigned.
- ⇌. CE_3OXCOAT_A7IJZ5, no gene assigned.
- ⇌. CE_3PEPTabcpp_A7IIN3, no gene assigned.
- ⇌. CE_3PEPTabcpp_A7IIN4, no gene assigned.
- ⇌. CE_3PEPTabcpp_A7IIN5, no gene assigned.
- ⇌. CE_3PEPTabcpp_Enzyme_AAFOLC_03585, no gene assigned.
- ⇌. CE_3PEPTabcpp_Enzyme_AAFOLC_10565, no gene assigned.
- ⇌. CE_3SALATAi_Enzyme_AAFOLC_04000, no gene assigned.
- ⇌. CE_3_4DHBZ1t_pp_Enzyme_AAFOLC_04680, no gene assigned.
- ⇌. CE_3_4DHBZt2_Enzyme_3_4DHBZt2, no gene assigned.
- ⇌. CE_4ABUTD_A7IC81, no gene assigned.
- ⇌. CE_4ABUTD_Enzyme_AAFOLC_16740, no gene assigned.
- ⇌. CE_4ABUTD_Enzyme_AAFOLC_20965, no gene assigned.
- ⇌. CE_4ABUTabcpp_Enzyme_AAFOLC_02605, no gene assigned.
- ⇌. CE_4ABZt_Enzyme_4ABZt, no gene assigned.
- ⇌. CE_4CMLCL_kt_Enzyme_AAFOLC_16940, no gene assigned.
- ⇌. CE_4H2KPILY_Enzyme_AAFOLC_18675, no gene assigned.
- ⇌. CE_4HBADH_Enzyme_4HBADH, no gene assigned.
- ⇌. CE_4HBAt_Enzyme_4HBAt, no gene assigned.
- ⇌. CE_4HBZt3pp_Enzyme_4HBZt3pp, no gene assigned.
- ⇌. CE_4HDPROO_Enzyme_4HDPROO, no gene assigned.
- ⇌. CE_4HOXPACMOF_A7IC92, no gene assigned.
- ⇌. CE_4HOXPACMOF_1_A7IC92, no gene assigned.
- ⇌. CE_4HOXPACMON_A7IC92, no gene assigned.
- ⇌. CE_4HOXPACt2pp_1_Enzyme_4HOXPACt2pp_1, no gene assigned.
- ⇌. CE_4HPRODCabcpp_Enzyme_AAFOLC_18310, no gene assigned.
- ⇌. CE_4HPROE_Enzyme_4HPROE, no gene assigned.
- ⇌. CE_4HPROLTabcpp_Enzyme_AAFOLC_18310, no gene assigned.
- ⇌. CE_4HPRO_LT_Et_Enzyme_4HPRO_LT_Et, no gene assigned.
- ⇌. CE_4HPTNCOAK_Enzyme_4HPTNCOAK, no gene assigned.
- ⇌. CE_4HTHRK_Enzyme_4HTHRK_2, no gene assigned.
- ⇌. CE_4HTHRS_A7IL60, no gene assigned.
- ⇌. CE_4OXPTCOADHx_Enzyme_AAFOLC_03765, no gene assigned.
- ⇌. CE_4OXPTCOADHy_Enzyme_AAFOLC_03765, no gene assigned.
- ⇌. CE_4OXPTNtpp_Enzyme_AAFOLC_19020, no gene assigned.
- ⇌. CE_4PEPTabcpp_A7IIN3, no gene assigned.
- ⇌. CE_4PEPTabcpp_A7IIN4, no gene assigned.
- ⇌. CE_4PEPTabcpp_A7IIN5, no gene assigned.
- ⇌. CE_4PEPTabcpp_Enzyme_AAFOLC_03585, no gene assigned.
- ⇌. CE_4PEPTabcpp_Enzyme_AAFOLC_10565, no gene assigned.
- ⇌. CE_4POPCOAM_A0A974PPA0, no gene assigned.
- ⇌. CE_4POPCOAM2_A0A974PPA0, no gene assigned.
- ⇌. CE_4POPCOAM3_A0A974PPA0, no gene assigned.
- ⇌. CE_5DGLCNR_A7ICI3, no gene assigned.
- ⇌. CE_5DH4DGLCD_Enzyme_5DH4DGLCD_4, no gene assigned.
- ⇌. CE_5DKGR_A7ICI3, no gene assigned.
- ⇌. CE_5DOAN_Enzyme_5DOAN, no gene assigned.
- ⇌. CE_6HNACMO_Enzyme_AAFOLC_10815, no gene assigned.
- ⇌. CE_A5PISO_A7IGJ7, no gene assigned.
- ⇌. CE_A5PISO_Enzyme_AAFOLC_16430, no gene assigned.
- ⇌. CE_A6PAG_Enzyme_A6PAG, no gene assigned.
- ⇌. CE_A6PAG2_Enzyme_A6PAG2, no gene assigned.
- ⇌. CE_AAAN_A0A974PU59, no gene assigned.
- ⇌. CE_AACLAM_A0A974PQF0, no gene assigned.
- ⇌. CE_AACOAR_syn_Enzyme_AAFOLC_08105, no gene assigned.
- ⇌. CE_AACPS3_Enzyme_AACPS3_6, no gene assigned.
- ⇌. CE_AACPS5_Enzyme_AACPS5, no gene assigned.
- ⇌. CE_AACT_A7IBL6, no gene assigned.
- ⇌. CE_AACTOOR_Enzyme_AACTOOR_1, no gene assigned.
- ⇌. CE_AADa_A7IFD4, no gene assigned.
- ⇌. CE_AADb_A7IFD4, no gene assigned.
- ⇌. CE_AALDH_Enzyme_AAFOLC_20975, no gene assigned.
- ⇌. CE_AASAD3_Enzyme_AAFOLC_16305, no gene assigned.
- ⇌. CE_AATA_Enzyme_AATA_2, no gene assigned.
- ⇌. CE_ABFPT2_Enzyme_ABFPT2, no gene assigned.
- ⇌. CE_ABTA_A7IEM4, no gene assigned.
- ⇌. CE_ABTA_Enzyme_AAFOLC_10795, no gene assigned.
- ⇌. CE_ABTt_Enzyme_ABTt, no gene assigned.
- ⇌. CE_ABUTD_A7IC81, no gene assigned.
- ⇌. CE_ABUTD_A7IIX2, no gene assigned.
- ⇌. CE_ABUTD_Enzyme_AAFOLC_08760, no gene assigned.
- ⇌. CE_ABUTD_Enzyme_AAFOLC_10255, no gene assigned.
- ⇌. CE_ABUTD_Enzyme_AAFOLC_16740, no gene assigned.
- ⇌. CE_ABUTD_Enzyme_AAFOLC_20965, no gene assigned.
- ⇌. CE_ACACT1r_A7IEC8, no gene assigned.
- ⇌. CE_ACACT1r_A7IJZ5, no gene assigned.
- ⇌. CE_ACACT1r_Enzyme_AAFOLC_04670, no gene assigned.
- ⇌. CE_ACACT1r_Enzyme_AAFOLC_07790, no gene assigned.
- ⇌. CE_ACACT1r_Enzyme_AAFOLC_08035, no gene assigned.
- ⇌. CE_ACACT1r_Enzyme_AAFOLC_10505, no gene assigned.
- ⇌. CE_ACACT1r_Enzyme_AAFOLC_12210, no gene assigned.
- ⇌. CE_ACACT2r_A7INS0, no gene assigned.
- ⇌. CE_ACACT2r_Enzyme_AAFOLC_08035, no gene assigned.
- ⇌. CE_ACACT3r_A7INS0, no gene assigned.
- ⇌. CE_ACACT3r_Enzyme_AAFOLC_08035, no gene assigned.
- ⇌. CE_ACACT4r_A7INS0, no gene assigned.
- ⇌. CE_ACACT4r_Enzyme_AAFOLC_08035, no gene assigned.
- ⇌. CE_ACACT5r_Enzyme_AAFOLC_08035, no gene assigned.
- ⇌. CE_ACACT5r_1_A7INS0, no gene assigned.
- ⇌. CE_ACACT6r_Enzyme_AAFOLC_08035, no gene assigned.
- ⇌. CE_ACACT6r_1_A7INS0, no gene assigned.
- ⇌. CE_ACACT7r_A7INS0, no gene assigned.
- ⇌. CE_ACACT7r_Enzyme_AAFOLC_08035, no gene assigned.
- ⇌. CE_ACACT8r_Enzyme_AAFOLC_08035, no gene assigned.
- ⇌. CE_ACCOAC_A7ICM4, no gene assigned.
- ⇌. CE_ACCOAC_A7ICM4_Enzyme_AAFOLC_16750, no gene assigned.
- ⇌. CE_ACCOAL_A7IFD4, no gene assigned.
- ⇌. CE_ACGAMK_Enzyme_ACGAMK_2, no gene assigned.
- ⇌. CE_ACGAMPM_Enzyme_ACGAMPM_5, no gene assigned.
- ⇌. CE_ACGApts_A7IIM3, no gene assigned.
- ⇌. CE_ACGAptspp_A7IIM3, no gene assigned.
- ⇌. CE_ACGK_A7IB79, no gene assigned.
- ⇌. CE_ACGS_A7III3, no gene assigned.
- ⇌. CE_ACHBS_A7IFE3, no gene assigned.
- ⇌. CE_ACHBS_A7IFE3_A7IFE4, no gene assigned.
- ⇌. CE_ACHBS_Enzyme_AAFOLC_07030, no gene assigned.
- ⇌. CE_ACHBS_Enzyme_AAFOLC_18280, no gene assigned.
- ⇌. CE_ACHBS_Enzyme_AAFOLC_19745, no gene assigned.
- ⇌. CE_ACHBS2_Enzyme_AAFOLC_18280_Enzyme_AAFOLC_19745, no gene assigned.
- ⇌. CE_ACKr_Enzyme_AAFOLC_10190, no gene assigned.
- ⇌. CE_ACKr_Enzyme_AAFOLC_15495, no gene assigned.
- ⇌. CE_ACLS_A7IFE3, no gene assigned.
- ⇌. CE_ACLS_A7IFE3_A7IFE4, no gene assigned.
- ⇌. CE_ACLS_Enzyme_AAFOLC_07030, no gene assigned.
- ⇌. CE_ACLS_Enzyme_AAFOLC_07145, no gene assigned.
- ⇌. CE_ACLS_Enzyme_AAFOLC_08635, no gene assigned.
- ⇌. CE_ACLS_Enzyme_AAFOLC_18280, no gene assigned.
- ⇌. CE_ACLS_Enzyme_AAFOLC_19745, no gene assigned.
- ⇌. CE_ACLS_b_Enzyme_AAFOLC_07030, no gene assigned.
- ⇌. CE_ACLS_d_A0A974PTV5, no gene assigned.
- ⇌. CE_ACLS_d_Enzyme_AAFOLC_02020, no gene assigned.
- ⇌. CE_ACLSa_1_Enzyme_AAFOLC_18280_Enzyme_AAFOLC_19745, no gene assigned.
- ⇌. CE_ACLSb_A0A974PTV5, no gene assigned.
- ⇌. CE_ACLSb_A7IFE3, no gene assigned.
- ⇌. CE_ACLSb_Enzyme_AAFOLC_02020, no gene assigned.
- ⇌. CE_ACLSb_1_Enzyme_AAFOLC_18280_Enzyme_AAFOLC_19745, no gene assigned.
- ⇌. CE_ACM6PH_Enzyme_ACM6PH_4, no gene assigned.
- ⇌. CE_ACMANApts_A7IIM3, no gene assigned.
- ⇌. CE_ACNAMt2_A0A974SIV8, no gene assigned.
- ⇌. CE_ACNML_Enzyme_ACNML_4, no gene assigned.
- ⇌. CE_ACOAD1_Enzyme_AAFOLC_10690, no gene assigned.
- ⇌. CE_ACOAD10f_Enzyme_ACOAD10f, no gene assigned.
- ⇌. CE_ACOAD11f_Enzyme_ACOAD11f, no gene assigned.
- ⇌. CE_ACOAD12f_A7INS2, no gene assigned.
- ⇌. CE_ACOAD13f_A7INS2, no gene assigned.
- ⇌. CE_ACOAD14f_A7INS2, no gene assigned.
- ⇌. CE_ACOAD15f_A7INS2, no gene assigned.
- ⇌. CE_ACOAD16f_A7INS2, no gene assigned.
- ⇌. CE_ACOAD17f_A7INS2, no gene assigned.
- ⇌. CE_ACOAD18f_A7INS2, no gene assigned.
- ⇌. CE_ACOAD19f_A7INS2, no gene assigned.
- ⇌. CE_ACOAD1f_Enzyme_AAFOLC_00800, no gene assigned.
- ⇌. CE_ACOAD1f_Enzyme_AAFOLC_07155, no gene assigned.
- ⇌. CE_ACOAD1f_Enzyme_AAFOLC_07800, no gene assigned.
- ⇌. CE_ACOAD1f_Enzyme_AAFOLC_10525, no gene assigned.
- ⇌. CE_ACOAD1f_Enzyme_AAFOLC_10690, no gene assigned.
- ⇌. CE_ACOAD1f_Enzyme_AAFOLC_20905, no gene assigned.
- ⇌. CE_ACOAD1fr_Enzyme_AAFOLC_10690, no gene assigned.
- ⇌. CE_ACOAD2_Enzyme_AAFOLC_10690, no gene assigned.
- ⇌. CE_ACOAD20_Enzyme_AAFOLC_10690, no gene assigned.
- ⇌. CE_ACOAD20f_Enzyme_ACOAD20f, no gene assigned.
- ⇌. CE_ACOAD21f_Enzyme_ACOAD21f, no gene assigned.
- ⇌. CE_ACOAD22f_Enzyme_ACOAD22f, no gene assigned.
- ⇌. CE_ACOAD23f_Enzyme_ACOAD23f, no gene assigned.
- ⇌. CE_ACOAD29f_Enzyme_ACOAD29f, no gene assigned.
- ⇌. CE_ACOAD2f_A7INS2, no gene assigned.
- ⇌. CE_ACOAD2f_Enzyme_AAFOLC_00800, no gene assigned.
- ⇌. CE_ACOAD2f_Enzyme_AAFOLC_07155, no gene assigned.
- ⇌. CE_ACOAD2f_Enzyme_AAFOLC_07800, no gene assigned.
- ⇌. CE_ACOAD2f_Enzyme_AAFOLC_10525, no gene assigned.
- ⇌. CE_ACOAD2f_Enzyme_AAFOLC_10690, no gene assigned.
- ⇌. CE_ACOAD2f_Enzyme_AAFOLC_20905, no gene assigned.
- ⇌. CE_ACOAD3_Enzyme_AAFOLC_10690, no gene assigned.
- ⇌. CE_ACOAD30f_Enzyme_ACOAD30f, no gene assigned.
- ⇌. CE_ACOAD31f_Enzyme_ACOAD31f, no gene assigned.
- ⇌. CE_ACOAD32f_Enzyme_ACOAD32f, no gene assigned.
- ⇌. CE_ACOAD33f_Enzyme_ACOAD33f, no gene assigned.
- ⇌. CE_ACOAD3f_A7INS2, no gene assigned.
- ⇌. CE_ACOAD3f_Enzyme_AAFOLC_07155, no gene assigned.
- ⇌. CE_ACOAD3f_Enzyme_AAFOLC_07800, no gene assigned.
- ⇌. CE_ACOAD3f_Enzyme_AAFOLC_10525, no gene assigned.
- ⇌. CE_ACOAD3f_Enzyme_AAFOLC_10690, no gene assigned.
- ⇌. CE_ACOAD3f_Enzyme_AAFOLC_20905, no gene assigned.
- ⇌. CE_ACOAD4_1_Enzyme_AAFOLC_10690, no gene assigned.
- ⇌. CE_ACOAD4f_A7INS2, no gene assigned.
- ⇌. CE_ACOAD4f_Enzyme_AAFOLC_07155, no gene assigned.
- ⇌. CE_ACOAD4f_Enzyme_AAFOLC_07800, no gene assigned.
- ⇌. CE_ACOAD4f_Enzyme_AAFOLC_10525, no gene assigned.
- ⇌. CE_ACOAD4f_Enzyme_AAFOLC_10690, no gene assigned.
- ⇌. CE_ACOAD4f_Enzyme_AAFOLC_20905, no gene assigned.
- ⇌. CE_ACOAD5_1_Enzyme_AAFOLC_10690, no gene assigned.
- ⇌. CE_ACOAD5f_A7INS2, no gene assigned.
- ⇌. CE_ACOAD5f_Enzyme_AAFOLC_07155, no gene assigned.
- ⇌. CE_ACOAD5f_Enzyme_AAFOLC_07800, no gene assigned.
- ⇌. CE_ACOAD5f_Enzyme_AAFOLC_10525, no gene assigned.
- ⇌. CE_ACOAD5f_Enzyme_AAFOLC_10690, no gene assigned.
- ⇌. CE_ACOAD5f_Enzyme_AAFOLC_20905, no gene assigned.
- ⇌. CE_ACOAD6_Enzyme_AAFOLC_10690, no gene assigned.
- ⇌. CE_ACOAD6f_A7INS2, no gene assigned.
- ⇌. CE_ACOAD6f_Enzyme_AAFOLC_07155, no gene assigned.
- ⇌. CE_ACOAD6f_Enzyme_AAFOLC_07800, no gene assigned.
- ⇌. CE_ACOAD6f_Enzyme_AAFOLC_10525, no gene assigned.
- ⇌. CE_ACOAD6f_Enzyme_AAFOLC_10690, no gene assigned.
- ⇌. CE_ACOAD6f_Enzyme_AAFOLC_20905, no gene assigned.
- ⇌. CE_ACOAD7_Enzyme_AAFOLC_10690, no gene assigned.
- ⇌. CE_ACOAD7f_A7INS2, no gene assigned.
- ⇌. CE_ACOAD7f_Enzyme_AAFOLC_07155, no gene assigned.
- ⇌. CE_ACOAD7f_Enzyme_AAFOLC_07800, no gene assigned.
- ⇌. CE_ACOAD7f_Enzyme_AAFOLC_10525, no gene assigned.
- ⇌. CE_ACOAD7f_Enzyme_AAFOLC_10690, no gene assigned.
- ⇌. CE_ACOAD7f_Enzyme_AAFOLC_20905, no gene assigned.
- ⇌. CE_ACOAD8f_A7INS2, no gene assigned.
- ⇌. CE_ACOAD8f_Enzyme_AAFOLC_07155, no gene assigned.
- ⇌. CE_ACOAD8f_Enzyme_AAFOLC_07800, no gene assigned.
- ⇌. CE_ACOAD8f_Enzyme_AAFOLC_10525, no gene assigned.
- ⇌. CE_ACOAD8f_Enzyme_AAFOLC_10690, no gene assigned.
- ⇌. CE_ACOAD8f_Enzyme_AAFOLC_20905, no gene assigned.
- ⇌. CE_ACOADH2_Enzyme_AAFOLC_10690, no gene assigned.
- ⇌. CE_ACOAM_A0A974PQF0, no gene assigned.
- ⇌. CE_ACODA_A7III3, no gene assigned.
- ⇌. CE_ACODA_Enzyme_AAFOLC_12265, no gene assigned.
- ⇌. CE_ACODA_Enzyme_AAFOLC_14555, no gene assigned.
- ⇌. CE_ACODA_Enzyme_AAFOLC_14890, no gene assigned.
- ⇌. CE_ACONCt4pp_A7IEY8, no gene assigned.
- ⇌. CE_ACONCtupp_A7IEY8, no gene assigned.
- ⇌. CE_ACONT_A7IM33, no gene assigned.
- ⇌. CE_ACONTa_A7IM33, no gene assigned.
- ⇌. CE_ACONTb_A7IM33, no gene assigned.
- ⇌. CE_ACOTA_A7IEM4, no gene assigned.
- ⇌. CE_ACOTA_Enzyme_AAFOLC_10795, no gene assigned.
- ⇌. CE_ACOXT_A7IPI6, no gene assigned.
- ⇌. CE_ACPPAT140_A7INL1, no gene assigned.
- ⇌. CE_ACPPAT160_A7INL1, no gene assigned.
- ⇌. CE_ACPPAT181_A7INL1, no gene assigned.
- ⇌. CE_ACPS_Enzyme_AAFOLC_06425, no gene assigned.
- ⇌. CE_ACS_A7IFD4, no gene assigned.
- ⇌. CE_ACS_A7IL63, no gene assigned.
- ⇌. CE_ACS_Enzyme_AAFOLC_16260, no gene assigned.
- ⇌. CE_ACS2_A0A974PQF0, no gene assigned.
- ⇌. CE_ACS2_A7II63, no gene assigned.
- ⇌. CE_ACS2_A7IL63, no gene assigned.
- ⇌. CE_ACSERL_Enzyme_ACSERL_2, no gene assigned.
- ⇌. CE_ACSPHAC100_Enzyme_ACSPHAC100, no gene assigned.
- ⇌. CE_ACSPHAC101_Enzyme_ACSPHAC101, no gene assigned.
- ⇌. CE_ACSPHAC120_Enzyme_ACSPHAC120, no gene assigned.
- ⇌. CE_ACSPHAC121_Enzyme_ACSPHAC121, no gene assigned.
- ⇌. CE_ACSPHAC121d6_Enzyme_ACSPHAC121d6, no gene assigned.
- ⇌. CE_ACSPHAC140_Enzyme_ACSPHAC140, no gene assigned.
- ⇌. CE_ACSPHAC141_Enzyme_ACSPHAC141, no gene assigned.
- ⇌. CE_ACSPHAC141d5_Enzyme_ACSPHAC141d5, no gene assigned.
- ⇌. CE_ACSPHAC160_Enzyme_ACSPHAC160, no gene assigned.
- ⇌. CE_ACSPHAC60_Enzyme_ACSPHAC60, no gene assigned.
- ⇌. CE_ACSPHAC80_Enzyme_ACSPHAC80, no gene assigned.
- ⇌. CE_ACSPHACP50_Enzyme_ACSPHACP50, no gene assigned.
- ⇌. CE_ACSPHACP60_Enzyme_ACSPHACP60, no gene assigned.
- ⇌. CE_ACSPHACT40_Enzyme_ACSPHACT40, no gene assigned.
- ⇌. CE_ACSPHACT60_Enzyme_ACSPHACT60, no gene assigned.
- ⇌. CE_ACS_1_A7IL63, no gene assigned.
- ⇌. CE_ACTD_A0A974SLD8, no gene assigned.
- ⇌. CE_ACTD2_A0A974PTV5, no gene assigned.
- ⇌. CE_ACTD2_A0A974PTV5_Enzyme_AAFOLC_17625, no gene assigned.
- ⇌. CE_ACTD_1_Enzyme_AAFOLC_07995, no gene assigned.
- ⇌. CE_ACTDa_A0A974SLD8, no gene assigned.
- ⇌. CE_ACTNabc_Enzyme_AAFOLC_02800, no gene assigned.
- ⇌. CE_ACTNabc1_Enzyme_AAFOLC_02800, no gene assigned.
- ⇌. CE_ACt4pp_A7II30, no gene assigned.
- ⇌. CE_ADA_A7IJY2, no gene assigned.
- ⇌. CE_ADADir_Enzyme_ADADir_2, no gene assigned.
- ⇌. CE_ADAPAT_A7IEM4, no gene assigned.
- ⇌. CE_ADCL_Enzyme_ADCL_4, no gene assigned.
- ⇌. CE_ADCPS1_Enzyme_AAFOLC_14580, no gene assigned.
- ⇌. CE_ADCPS2_Enzyme_AAFOLC_14580, no gene assigned.
- ⇌. CE_ADCS_A7INK4, no gene assigned.
- ⇌. CE_ADCS_A7INK4_Enzyme_AAFOLC_16655, no gene assigned.
- ⇌. CE_ADCS_Enzyme_AAFOLC_16655, no gene assigned.
- ⇌. CE_ADEt2rpp_Enzyme_AAFOLC_15620, no gene assigned.
- ⇌. CE_ADK1_A7IPP9, no gene assigned.
- ⇌. CE_ADK2_A7IPP9, no gene assigned.
- ⇌. CE_ADK3_A7IPP9, no gene assigned.
- ⇌. CE_ADK4_A7IPP9, no gene assigned.
- ⇌. CE_ADKd_A7IPP9, no gene assigned.
- ⇌. CE_ADNCYC_Enzyme_AAFOLC_03395, no gene assigned.
- ⇌. CE_ADNK1_A7IPP9, no gene assigned.
- ⇌. CE_ADOCBIAH_Enzyme_ADOCBIAH_3, no gene assigned.
- ⇌. CE_ADOCBIK_Enzyme_AAFOLC_14565, no gene assigned.
- ⇌. CE_ADPGLC_Enzyme_ADPGLC_3, no gene assigned.
- ⇌. CE_ADPRDP_Enzyme_AAFOLC_03560, no gene assigned.
- ⇌. CE_ADPT_A0A974PT83, no gene assigned.
- ⇌. CE_ADSELK_A0A974PIV6_Enzyme_AAFOLC_15415, no gene assigned.
- ⇌. CE_ADSELR_A0A974PQ83_Enzyme_AAFOLC_11570, no gene assigned.
- ⇌. CE_ADSELR_A7IKI7_Enzyme_AAFOLC_11570, no gene assigned.
- ⇌. CE_ADSELR_Enzyme_AAFOLC_11570_Enzyme_AAFOLC_18240, no gene assigned.
- ⇌. CE_ADSELR2_A7IJX6_Enzyme_AAFOLC_11570, no gene assigned.
- ⇌. CE_ADSELR2_Enzyme_AAFOLC_11570, no gene assigned.
- ⇌. CE_ADSK_A0A974PIV6_Enzyme_AAFOLC_15415, no gene assigned.
- ⇌. CE_ADSL1r_A7IM30, no gene assigned.
- ⇌. CE_ADSL2r_A7IM30, no gene assigned.
- ⇌. CE_ADSS_A7IBA3, no gene assigned.
- ⇌. CE_AEPPYRTA_Enzyme_AEPPYRTA_2, no gene assigned.
- ⇌. CE_AEPabcpp_Enzyme_AAFOLC_10770_Enzyme_AAFOLC_10775_Enzyme_AAFOLC_10780, no gene assigned.
- ⇌. CE_AGM3PApp_Enzyme_AAFOLC_02765, no gene assigned.
- ⇌. CE_AGM3PApp_Enzyme_AAFOLC_17370, no gene assigned.
- ⇌. CE_AGM3PH_Enzyme_AAFOLC_01990, no gene assigned.
- ⇌. CE_AGM3PH_Enzyme_AAFOLC_15670, no gene assigned.
- ⇌. CE_AGM3Pt2pp_Enzyme_AAFOLC_06185, no gene assigned.
- ⇌. CE_AGM4PApp_Enzyme_AAFOLC_02765, no gene assigned.
- ⇌. CE_AGM4PApp_Enzyme_AAFOLC_17370, no gene assigned.
- ⇌. CE_AGM4PH_Enzyme_AAFOLC_01990, no gene assigned.
- ⇌. CE_AGM4PH_Enzyme_AAFOLC_15670, no gene assigned.
- ⇌. CE_AGM4Pt2pp_Enzyme_AAFOLC_06185, no gene assigned.
- ⇌. CE_AGMH_Enzyme_AAFOLC_01990, no gene assigned.
- ⇌. CE_AGMH_Enzyme_AAFOLC_15670, no gene assigned.
- ⇌. CE_AGMPTRCtpp_Enzyme_AGMPTRCtpp, no gene assigned.
- ⇌. CE_AGMT_A7IL28, no gene assigned.
- ⇌. CE_AGMt2pp_Enzyme_AAFOLC_06185, no gene assigned.
- ⇌. CE_AGPAT160_Enzyme_AAFOLC_03885, no gene assigned.
- ⇌. CE_AGPAT181_Enzyme_AAFOLC_03885, no gene assigned.
- ⇌. CE_AGPOP_A7IHX0, no gene assigned.
- ⇌. CE_AGPR_A7IPM9, no gene assigned.
- ⇌. CE_AGTi_Enzyme_AAFOLC_20155, no gene assigned.
- ⇌. CE_AHCi_A7IBQ2, no gene assigned.
- ⇌. CE_AHGDx_A7IM03, no gene assigned.
- ⇌. CE_AHMMPS_1_A7IL51, no gene assigned.
- ⇌. CE_AHSERL2_A0A974PLR8, no gene assigned.
- ⇌. CE_AHSERL4_Enzyme_AHSERL4_2, no gene assigned.
- ⇌. CE_AHSERL4_Enzyme_AHSERL4_4, no gene assigned.
- ⇌. CE_AICART_A7IG34, no gene assigned.
- ⇌. CE_AIRC1_A7IER1, no gene assigned.
- ⇌. CE_AIRC2_A7IER1, no gene assigned.
- ⇌. CE_AIRC3_A7IER2, no gene assigned.
- ⇌. CE_AKGDH_A7IBM2_A7IBM4, no gene assigned.
- ⇌. CE_AKGDH_A7IBM2_A7IBM4_Enzyme_AAFOLC_02010, no gene assigned.
- ⇌. CE_AKGDH_A7IBM4, no gene assigned.
- ⇌. CE_AKGDa_A7IBM2, no gene assigned.
- ⇌. CE_AKGDb_A7IBM4, no gene assigned.
- ⇌. CE_AL4D_Enzyme_AL4D, no gene assigned.
- ⇌. CE_ALAALAD_1_Enzyme_AAFOLC_10080, no gene assigned.
- ⇌. CE_ALAALAabcpp_A7IPD2_A7IPD3_A7IPD4_Enzyme_AAFOLC_10565, no gene assigned.
- ⇌. CE_ALAALAabcpp_A7IPD2_A7IPD4_Enzyme_AAFOLC_10565, no gene assigned.
- ⇌. CE_ALAALAabcpp_A7IPD3_Enzyme_AAFOLC_10560_Enzyme_AAFOLC_10565, no gene assigned.
- ⇌. CE_ALAALAabcpp_A7IPD3_Enzyme_AAFOLC_10560_Enzyme_AAFOLC_10570, no gene assigned.
- ⇌. CE_ALAALAabcpp_Enzyme_AAFOLC_10560_Enzyme_AAFOLC_10565, no gene assigned.
- ⇌. CE_ALAALAr_A7IC40, no gene assigned.
- ⇌. CE_ALAGLUE_Enzyme_AAFOLC_16075, no gene assigned.
- ⇌. CE_ALAGLUabcpp_A7IPD3_Enzyme_AAFOLC_10560_Enzyme_AAFOLC_10570, no gene assigned.
- ⇌. CE_ALAHISabcpp_A7IPD3_Enzyme_AAFOLC_10560_Enzyme_AAFOLC_10570, no gene assigned.
- ⇌. CE_ALALEUabcpp_A7IPD3_Enzyme_AAFOLC_10560_Enzyme_AAFOLC_10570, no gene assigned.
- ⇌. CE_ALAR_Enzyme_AAFOLC_09375, no gene assigned.
- ⇌. CE_ALAR_Enzyme_AAFOLC_10310, no gene assigned.
- ⇌. CE_ALAS_Enzyme_ALAS_2, no gene assigned.
- ⇌. CE_ALATA_D_Enzyme_AAFOLC_15040, no gene assigned.
- ⇌. CE_ALATA_D2_A7INA3, no gene assigned.
- ⇌. CE_ALATA_L_A7ICB6, no gene assigned.
- ⇌. CE_ALATA_L_A7IL58, no gene assigned.
- ⇌. CE_ALATA_L2_A7INA3, no gene assigned.
- ⇌. CE_ALATHRabcpp_A7IPD3_Enzyme_AAFOLC_10560_Enzyme_AAFOLC_10570, no gene assigned.
- ⇌. CE_ALATRPabcpp_A7IPD3_Enzyme_AAFOLC_10560_Enzyme_AAFOLC_10570, no gene assigned.
- ⇌. CE_ALAabc_A7ID02_A7ID04_A7ID05_A7IFL8_A7IM84, no gene assigned.
- ⇌. CE_ALAabc_Enzyme_AAFOLC_05565, no gene assigned.
- ⇌. CE_ALAabc_Enzyme_AAFOLC_08165, no gene assigned.
- ⇌. CE_ALAabc_Enzyme_AAFOLC_11340, no gene assigned.
- ⇌. CE_ALAabcpp_A0A974PJA8_A0A974PJG0_A0A974PJK3_A0A974SGG3_Enzyme_AAFOLC_11090, no gene assigned.
- ⇌. CE_ALAabcpp_A7ID05_A7IM81_A7IM84_Enzyme_AAFOLC_13240_Enzyme_AAFOLC_13245, no gene assigned.
- ⇌. CE_ALAabcpp_A7IM81_A7IM84_Enzyme_AAFOLC_13240_Enzyme_AAFOLC_13245, no gene assigned.
- ⇌. CE_ALAabcpp_A7IM84_Enzyme_AAFOLC_13240_Enzyme_AAFOLC_13245, no gene assigned.
- ⇌. CE_ALAt2r_A7IEP7, no gene assigned.
- ⇌. CE_ALAt4_A7IEP7, no gene assigned.
- ⇌. CE_ALAt4pp_A7IEP7, no gene assigned.
- ⇌. CE_ALAtpp_Enzyme_ALAtpp, no gene assigned.
- ⇌. CE_ALCD19_A0A974PJM1, no gene assigned.
- ⇌. CE_ALCD19_A0A974PKT9, no gene assigned.
- ⇌. CE_ALCD19_A7IC81, no gene assigned.
- ⇌. CE_ALCD19_A7IEZ0, no gene assigned.
- ⇌. CE_ALCD19_Enzyme_AAFOLC_04685, no gene assigned.
- ⇌. CE_ALCD19_Enzyme_AAFOLC_10300, no gene assigned.
- ⇌. CE_ALCD19_Enzyme_AAFOLC_20975, no gene assigned.
- ⇌. CE_ALCD19y_A7IHT0, no gene assigned.
- ⇌. CE_ALCD2ir_A0A974PJM1, no gene assigned.
- ⇌. CE_ALCD2x_A0A974PKT9, no gene assigned.
- ⇌. CE_ALCD2y_A7ID28, no gene assigned.
- ⇌. CE_ALCD2y_A7IER4, no gene assigned.
- ⇌. CE_ALCD2y_A7IEZ0, no gene assigned.
- ⇌. CE_ALCD2y_Enzyme_AAFOLC_06955, no gene assigned.
- ⇌. CE_ALCD4_Enzyme_AAFOLC_10300, no gene assigned.
- ⇌. CE_ALCDpp_A0A974PM23, no gene assigned.
- ⇌. CE_ALDD1_A0A974PKT9, no gene assigned.
- ⇌. CE_ALDD1_A7IEZ0, no gene assigned.
- ⇌. CE_ALDD1_Enzyme_AAFOLC_08760, no gene assigned.
- ⇌. CE_ALDD19xr_A7IC81, no gene assigned.
- ⇌. CE_ALDD19xr_Enzyme_AAFOLC_10255, no gene assigned.
- ⇌. CE_ALDD19xr_Enzyme_AAFOLC_17480, no gene assigned.
- ⇌. CE_ALDD20x_A7IC81, no gene assigned.
- ⇌. CE_ALDD20x_Enzyme_AAFOLC_10255, no gene assigned.
- ⇌. CE_ALDD20x_Enzyme_AAFOLC_17480, no gene assigned.
- ⇌. CE_ALDD20x_Enzyme_AAFOLC_20965, no gene assigned.
- ⇌. CE_ALDD20y_A7IC81, no gene assigned.
- ⇌. CE_ALDD20y_Enzyme_AAFOLC_16815, no gene assigned.
- ⇌. CE_ALDD20y_Enzyme_AAFOLC_20965, no gene assigned.
- ⇌. CE_ALDD2x_A7IC81, no gene assigned.
- ⇌. CE_ALDD2x_A7IIX2, no gene assigned.
- ⇌. CE_ALDD2x_Enzyme_AAFOLC_08760, no gene assigned.
- ⇌. CE_ALDD2x_Enzyme_AAFOLC_10255, no gene assigned.
- ⇌. CE_ALDD2x_Enzyme_AAFOLC_16305, no gene assigned.
- ⇌. CE_ALDD2x_Enzyme_AAFOLC_16740, no gene assigned.
- ⇌. CE_ALDD2x_Enzyme_AAFOLC_16815, no gene assigned.
- ⇌. CE_ALDD2x_Enzyme_AAFOLC_17480, no gene assigned.
- ⇌. CE_ALDD2x_Enzyme_AAFOLC_20965, no gene assigned.
- ⇌. CE_ALDD2y_A7IC81, no gene assigned.
- ⇌. CE_ALDD3_Enzyme_AAFOLC_08760, no gene assigned.
- ⇌. CE_ALDD31_Enzyme_AAFOLC_16740, no gene assigned.
- ⇌. CE_ALDD31_1_Enzyme_AAFOLC_08760, no gene assigned.
- ⇌. CE_ALDD3y_A7IC81, no gene assigned.
- ⇌. CE_ALDD4_Enzyme_AAFOLC_08760, no gene assigned.
- ⇌. CE_ALDD4x_Enzyme_AAFOLC_08760, no gene assigned.
- ⇌. CE_ALDD5_Enzyme_AAFOLC_08760, no gene assigned.
- ⇌. CE_ALDD6_Enzyme_AAFOLC_08760, no gene assigned.
- ⇌. CE_ALDH_1_Enzyme_ALDH_1_1, no gene assigned.
- ⇌. CE_ALDR_Enzyme_ALDR, no gene assigned.
- ⇌. CE_ALLTAMH_Enzyme_AAFOLC_08155, no gene assigned.
- ⇌. CE_ALLTN_A7IKH6, no gene assigned.
- ⇌. CE_ALLTN_Enzyme_AAFOLC_08655, no gene assigned.
- ⇌. CE_ALPHNH_A7IEM8, no gene assigned.
- ⇌. CE_ALR2_A0A974PPS0, no gene assigned.
- ⇌. CE_ALR2_Enzyme_AAFOLC_06955, no gene assigned.
- ⇌. CE_ALR2_Enzyme_AAFOLC_14345, no gene assigned.
- ⇌. CE_ALR2_Enzyme_AAFOLC_14915, no gene assigned.
- ⇌. CE_ALR2_Enzyme_AAFOLC_20985, no gene assigned.
- ⇌. CE_ALR3_Enzyme_AAFOLC_06955, no gene assigned.
- ⇌. CE_ALR4x_Enzyme_AAFOLC_02815, no gene assigned.
- ⇌. CE_AM3PA_Enzyme_AM3PA, no gene assigned.
- ⇌. CE_AM4PA_Enzyme_AM4PA, no gene assigned.
- ⇌. CE_AMANAPEr_Enzyme_AMANAPEr_5, no gene assigned.
- ⇌. CE_AMID2_Enzyme_AAFOLC_08440, no gene assigned.
- ⇌. CE_AMID2_Enzyme_AAFOLC_11030, no gene assigned.
- ⇌. CE_AMMQLT8_A0A974PQ46, no gene assigned.
- ⇌. CE_AMMQT8_2_A0A974PQ46, no gene assigned.
- ⇌. CE_AMPMS2_A7IL51, no gene assigned.
- ⇌. CE_AMPTASEAH_A7IFB7, no gene assigned.
- ⇌. CE_AMPTASEAH_A7IPM2, no gene assigned.
- ⇌. CE_AMPTASEAL_A7IFB7, no gene assigned.
- ⇌. CE_AMPTASEAL_A7IPM2, no gene assigned.
- ⇌. CE_AMPTASEAT_A7IFB7, no gene assigned.
- ⇌. CE_AMPTASEAT_A7IPM2, no gene assigned.
- ⇌. CE_AMPTASEATRP_A7IFB7, no gene assigned.
- ⇌. CE_AMPTASEATRP_A7IPM2, no gene assigned.
- ⇌. CE_AMPTASECG_A7IFB7, no gene assigned.
- ⇌. CE_AMPTASECG_A7IJU0, no gene assigned.
- ⇌. CE_AMPTASECG_A7IPM2, no gene assigned.
- ⇌. CE_AMPTASECG_Enzyme_AAFOLC_00045, no gene assigned.
- ⇌. CE_AMPTASECG_Enzyme_AAFOLC_04550, no gene assigned.
- ⇌. CE_AMPTASEGGLN_A7IFB7, no gene assigned.
- ⇌. CE_AMPTASEGGLN_A7IPM2, no gene assigned.
- ⇌. CE_AMPTASEGGLU_A7IFB7, no gene assigned.
- ⇌. CE_AMPTASEGGLU_A7IPM2, no gene assigned.
- ⇌. CE_AMPTASEGM_A7IFB7, no gene assigned.
- ⇌. CE_AMPTASEGM_A7IPM2, no gene assigned.
- ⇌. CE_AMPTASEGS_A7IFB7, no gene assigned.
- ⇌. CE_AMPTASEGS_A7IPM2, no gene assigned.
- ⇌. CE_AMPTASEHG_A7IFB7, no gene assigned.
- ⇌. CE_AMPTASEHG_A7IPM2, no gene assigned.
- ⇌. CE_AMPTASEHH_A7IFB7, no gene assigned.
- ⇌. CE_AMPTASEHH_A7IPM2, no gene assigned.
- ⇌. CE_AMPTASEPG_A7IFB7, no gene assigned.